MAGs_co_9042 (ParkinsonLab/ChickenGIT_modeling): Bifidobacterium shunt
Organism: an organism or community that the file does not name
22 reactions and 6 genes.

- ADP + H+ + Phosphoenolpyruvate => ATP + Pyruvate in the cytosol. ATP:pyruvate 2-O-phosphotransferase (EC 2.7.1.40), encoded by MAGs_co_9042_fna6_1027_2433.
- NAD + L-Lactate <=> H+ + Pyruvate + NADH in the cytosol. (S)-Lactate:NAD+ oxidoreductase (EC 1.1.1.27), encoded by MAGs_co_9042_fna4_11348_12244.
- ATP + Acetate <=> ADP + Acetylphosphate in the cytosol. ATP:acetate phosphotransferase (EC 2.7.2.1), encoded by MAGs_co_9042_fna1_49776_50954.
- H+ + Phosphoenolpyruvate + GDP => Pyruvate + GTP in the cytosol. GTP:pyruvate 2-O-phosphotransferase (EC 2.7.1.40), encoded by MAGs_co_9042_fna6_1027_2433.
- H+ + Phosphoenolpyruvate + CDP => Pyruvate + CTP in the cytosol. CTP:pyruvate 2-O-phosphotransferase (EC 2.7.1.40), encoded by MAGs_co_9042_fna6_1027_2433.
- H+ + Phosphoenolpyruvate + UDP => Pyruvate + UTP in the cytosol. UTP:pyruvate 2-O-phosphotransferase (EC 2.7.1.40), encoded by MAGs_co_9042_fna6_1027_2433.
- H+ + Phosphoenolpyruvate + IDP => Pyruvate + ITP in the cytosol. ITP:pyruvate 2-O-phosphotransferase (EC 2.7.1.40), encoded by MAGs_co_9042_fna6_1027_2433.
- H+ + Phosphoenolpyruvate + dADP => Pyruvate + dATP in the cytosol. dATP:pyruvate 2-O-phosphotransferase (EC 2.7.1.40), encoded by MAGs_co_9042_fna6_1027_2433.
- 2-Phospho-D-glycerate <=> 3-Phosphoglycerate in the cytosol. 2-Phospho-D-glycerate 2,3-phosphomutase (EC 5.4.2.12), encoded by MAGs_co_9042_fna14_14532_15986.
- ATP + 3-Phosphoglycerate <=> ADP + 1,3-Bisphospho-D-glycerate in the cytosol. ATP:3-phospho-D-glycerate 1-phosphotransferase (EC 2.7.2.3), encoded by MAGs_co_9042_fna14_12628_13800.
- H+ + Phosphoenolpyruvate + dGDP => Pyruvate + dGTP in the cytosol. dGTP:pyruvate 2-O-phosphotransferase (EC 2.7.1.40), encoded by MAGs_co_9042_fna6_1027_2433.
- H+ + Phosphoenolpyruvate + NDP => Pyruvate + NTP in the cytosol. NTP:pyruvate O2-phosphotransferase (EC 2.7.1.40), encoded by MAGs_co_9042_fna6_1027_2433.
- NAD + 3-Mercaptolactate <=> H+ + NADH + Mercaptopyruvate in the cytosol. 3-Mercaptolactate:NAD+ oxidoreductase (EC 1.1.1.27), encoded by MAGs_co_9042_fna4_11348_12244.
- D-fructose-6-phosphate + Glyceraldehyde3-phosphate <=> D-Xylulose5-phosphate + D-Erythrose4-phosphate in the cytosol. D-Fructose 6-phosphate:D-glyceraldehyde-3-phosphate glycolaldehyde transferase (EC 2.2.1.1), encoded by MAGs_co_9042_fna6_21333_23165.
- Glyceraldehyde3-phosphate + Sedoheptulose7-phosphate <=> D-Xylulose5-phosphate + ribose-5-phosphate in the cytosol. Sedoheptulose-7-phosphate:D-glyceraldehyde-3-phosphate glycolaldehyde transferase (EC 2.2.1.1), encoded by MAGs_co_9042_fna6_21333_23165.
- ribose-5-phosphate + Aminofructose 6-phosphate <=> Sedoheptulose7-phosphate + Iminoerythrose 4-phosphate in the cytosol. sedoheptulose-7-phosphate:D-glyceraldehyde-3-phosphate glycolaldehydetransferase (EC 2.2.1.1), encoded by MAGs_co_9042_fna6_21333_23165.
- Sedoheptulose7-phosphate + TPP <=> ribose-5-phosphate + 2-(1,2-Dihydroxyethyl)-TPP in the cytosol. D-Sedoheptulose-7-phosphate:thiamin diphosphate glycolaldehydetransferase (EC 2.2.1.1), encoded by MAGs_co_9042_fna6_21333_23165.
- D-Xylulose5-phosphate + TPP <=> Glyceraldehyde3-phosphate + 2-(1,2-Dihydroxyethyl)-TPP in the cytosol. D-xylulose-5-phosphate:thiamin diphosphate glycolaldehydetransferase (EC 2.2.1.1), encoded by MAGs_co_9042_fna6_21333_23165.
- Glyceraldehyde3-phosphate + Sedoheptulose7-phosphate <=> D-Xylulose5-phosphate + alpha-D-Ribose 5-phosphate in the cytosol. Sedoheptulose-7-phosphate:D-glyceraldehyde-3-phosphate glycolaldehyde transferase (EC 2.2.1.1), encoded by MAGs_co_9042_fna6_21333_23165.
- Glyceraldehyde3-phosphate + 6-O-phosphonato-beta-D-fructofuranose <=> D-Xylulose5-phosphate + D-Erythrose4-phosphate in the cytosol. beta-D-Fructose 6-phosphate:D-glyceraldehyde-3-phosphate glycolaldehyde transferase (EC 2.2.1.1), encoded by MAGs_co_9042_fna6_21333_23165.
- Aminofructose 6-phosphate + alpha-D-Ribose 5-phosphate <=> Sedoheptulose7-phosphate + Iminoerythrose 4-phosphate in the cytosol. sedoheptulose-7-phosphate:D-glyceraldehyde-3-phosphate glycolaldehydetransferase (EC 2.2.1.1), encoded by MAGs_co_9042_fna6_21333_23165.
- Sedoheptulose7-phosphate + TPP <=> 2-(1,2-Dihydroxyethyl)-TPP + alpha-D-Ribose 5-phosphate in the cytosol. D-Sedoheptulose-7-phosphate:thiamin diphosphate glycolaldehydetransferase (EC 2.2.1.1), encoded by MAGs_co_9042_fna6_21333_23165.

Genes: MAGs_co_9042_fna6_1027_2433, MAGs_co_9042_fna1_49776_50954, MAGs_co_9042_fna4_11348_12244, MAGs_co_9042_fna6_21333_23165, MAGs_co_9042_fna14_12628_13800, MAGs_co_9042_fna14_14532_15986